octanoyl-[acyl-carrier protein] biosynthesis (mitochondria, yeast) in an organism or community that the file does not name
Subsystem of filtered-Reactions.tbl (DriesClose/Validation-PaRMMoSaHN), a genome-scale metabolic model of an organism or community that the file does not name. It holds 23 reactions and 6 genes.

- H+ + Myristoyl-ACP + Malonyl-acyl-carrierprotein- -> CO2 + 3-oxohexadecanoyl-acp + ACP in the cytosol. Tetradecanoyl-[acyl-carrier protein]:malonyl-[acyl-carrier-protein] C-acyltransferase (decarboxylating) (EC 2.3.1.179, 2.3.1.41), encoded by BCPNCO_10345 or BCPNCO_18235 or BCPNCO_18245 or BCPNCO_18260 or BCPNCO_19560.
- H+ + Butyryl-ACP + Malonyl-acyl-carrierprotein- -> CO2 + 3-Oxohexanoyl-[acp] + ACP in the cytosol. butyryl-[acyl-carrier protein]:malonyl-[acyl-carrier-protein] C-acyltransferase (decarboxylating) (EC 2.3.1.179, 2.3.1.41), encoded by BCPNCO_10345 or BCPNCO_18235 or BCPNCO_18245 or BCPNCO_18260 or BCPNCO_19560.
- H+ + Decanoyl-ACP + Malonyl-acyl-carrierprotein- -> CO2 + 3-oxododecanoyl-acp + ACP in the cytosol. Decanoyl-[acyl-carrier protein]:malonyl-[acyl-carrier-protein] C-acyltransferase (decarboxylating) (EC 2.3.1.179, 2.3.1.41), encoded by BCPNCO_10345 or BCPNCO_18235 or BCPNCO_18245 or BCPNCO_18260 or BCPNCO_19560.
- H+ + NADPH + (2E)-Octenoyl-[acp] -> NADP + Octanoyl-ACP in the cytosol. Octanoyl-[acyl-carrier protein]:malonyl-CoA C-acyltransferase(decarboxylating, oxoacyl- and enoyl-reducing and thioester-hydrolysing) (EC 2.3.1.86, 2.3.1.85), encoded by BCPNCO_18245 or BCPNCO_18250.
- H+ + Octanoyl-ACP + Malonyl-acyl-carrierprotein- -> CO2 + 3-oxodecanoyl-acp + ACP in the cytosol. Octanoyl-[acyl-carrier protein]:malonyl-[acyl-carrier-protein] C-acyltransferase (decarboxylating) (EC 2.3.1.179, 2.3.1.41), encoded by BCPNCO_10345 or BCPNCO_18235 or BCPNCO_18245 or BCPNCO_18260 or BCPNCO_19560.
- H+ + NADPH + (2E)-Dodecenoyl-[acp] -> NADP + Dodecanoyl-ACP in the cytosol. Dodecanoyl-[acyl-carrier protein]: malonyl-CoA C-acyltransferase(decarboxylating, oxoacyl- and enoyl-reducing and thioester-hydrolysing) (EC 2.3.1.86, 2.3.1.85), encoded by BCPNCO_18245 or BCPNCO_18250.
- H+ + Dodecanoyl-ACP + Malonyl-acyl-carrierprotein- -> CO2 + 3-oxotetradecanoyl-acp + ACP in the cytosol. dodecanoyl-[acyl-carrier-protein]:malonyl-[acyl-carrier-protein] C-acyltransferase (decarboxylating) (EC 2.3.1.179, 2.3.1.41), encoded by BCPNCO_10345 or BCPNCO_18235 or BCPNCO_18245 or BCPNCO_18260 or BCPNCO_19560.
- H+ + NADPH + (2E)-Hexenoyl-[acp] -> NADP + Hexanoyl-ACP in the cytosol. Hexanoyl-[acyl-carrier protein]:oxoacyl- and enoyl-reducing and thioester-hydrolysing) (EC 2.3.1.86, 2.3.1.85), encoded by BCPNCO_18245 or BCPNCO_18250.
- H+ + Hexanoyl-ACP + Malonyl-acyl-carrierprotein- -> CO2 + 3-oxooctanoyl-acp + ACP in the cytosol. hexanoyl-[acyl-carrier protein]:malonyl-[acyl-carrier-protein] C-acyltransferase (decarboxylating) (EC 2.3.1.179, 2.3.1.41), encoded by BCPNCO_10345 or BCPNCO_18235 or BCPNCO_18245 or BCPNCO_18260 or BCPNCO_19560.
- H+ + NADPH + trans-2,3-Dehydroacyl-[acyl-carrier protein] -> NADP + Acyl-[acyl-carrier protein] in the cytosol. Acyl-[acyl-carrier protein]:NADP+ oxidoreductase (A-specific) (EC 1.3.1.10, 1.3.1.104, 1.3.1.39), encoded by BCPNCO_18250.
- H+ + Malonyl-acyl-carrierprotein- + cis-dec-3-enoyl-[acyl-carrier protein] -> CO2 + ACP + 3-oxo-cis-dodec-5-enoyl-[acyl-carrier protein] in the cytosol. 3-oxoacyl-[acyl-carrier-protein] synthase (n-C12:1) (EC 2.3.1.179, 2.3.1.41), encoded by BCPNCO_10345 or BCPNCO_18235 or BCPNCO_19560.
- H+ + Malonyl-acyl-carrierprotein- + cis-dodec-5-enoyl-[acyl-carrier protein] -> CO2 + ACP + 3-oxo-cis-myristol-7-eoyl-[acyl-carrier protein] in the cytosol. 3-oxoacyl-[acyl-carrier-protein] synthase (n-C14:1) (EC 2.3.1.179, 2.3.1.41), encoded by BCPNCO_10345 or BCPNCO_18235 or BCPNCO_19560.
- H+ + Malonyl-acyl-carrierprotein- + Tetradecenoyl-ACP -> CO2 + ACP + 3-oxo-cis-palm-9-eoyl-[acyl-carrier protein] in the cytosol. 3-oxoacyl-[acyl-carrier-protein] synthase (n-C16:1) (EC 2.3.1.179, 2.3.1.41), encoded by BCPNCO_10345 or BCPNCO_18235 or BCPNCO_19560.
- H+ + Malonyl-acyl-carrierprotein- + Hexadecenoyl-ACP -> CO2 + ACP + 3-oxo-cis-vacc-11-enoyl-[acyl-carrier protein] in the cytosol. 3-oxoacyl-[acyl-carrier-protein] synthase (n-C18:1) (EC 2.3.1.179, 2.3.1.41), encoded by BCPNCO_10345 or BCPNCO_18235 or BCPNCO_19560.
- H+ + NADPH + (2E)-Hexadecenoyl-[acp] <-> NADP + Palmitoyl-ACP in the cytosol. trans hexadecenoyl-[acp] reductase (NADPH, B-specific) (EC 1.3.1.10, 1.3.1.104, 1.3.1.39), encoded by BCPNCO_18250.
- H+ + Malonyl-acyl-carrierprotein- + Palmitoyl-ACP -> CO2 + ACP + 3-Oxooctadecanoyl-[acyl-carrier protein] in the cytosol. 3-oxoacyl-[acyl-carrier-protein] synthase (n-C18:0) (EC 2.3.1.179, 2.3.1.41), encoded by BCPNCO_10345 or BCPNCO_18235 or BCPNCO_19560.
- 12 H+ + 8 NADPH + 4 Malonyl-acyl-carrierprotein- + Iso-C6:0 ACP -> 4 H2O + 4 CO2 + 8 NADP + 4 ACP + Iso-C14:0 ACP in the cytosol. b-ketoacyl synthetase (Iso-C14:0) (EC 2.3.1.179, 2.3.1.41), encoded by BCPNCO_10345 or BCPNCO_18235 or BCPNCO_19560.
- 12 H+ + 8 NADPH + 4 Malonyl-acyl-carrierprotein- + Iso-C7:0 ACP -> 4 H2O + 4 CO2 + 8 NADP + 4 ACP + iso-C15:0 ACP in the cytosol. b-ketoacyl synthetase (Iso-C15:0) (EC 2.3.1.179, 2.3.1.41), encoded by BCPNCO_10345 or BCPNCO_18235 or BCPNCO_19560.
- 15 H+ + 10 NADPH + 5 Malonyl-acyl-carrierprotein- + Fatty Acid (n-C5:0 ACP) -> 5 H2O + 5 CO2 + 10 NADP + 5 ACP + pentadecanoyl-ACP (n-C15:0ACP) in the cytosol. b-ketoacyl synthetase (C15:0) (EC 2.3.1.179, 2.3.1.41), encoded by BCPNCO_10345 or BCPNCO_18235 or BCPNCO_19560.
- 15 H+ + 10 NADPH + 5 Malonyl-acyl-carrierprotein- + Iso-C6:0 ACP -> 5 H2O + 5 CO2 + 10 NADP + 5 ACP + Iso-C16:0 ACP in the cytosol. b-ketoacyl synthetase (Iso-C16:0) (EC 2.3.1.179, 2.3.1.41), encoded by BCPNCO_10345 or BCPNCO_18235 or BCPNCO_19560.
- 18 H+ + 12 NADPH + 6 Malonyl-acyl-carrierprotein- + Fatty Acid (n-C5:0 ACP) -> 6 H2O + 6 CO2 + 12 NADP + 6 ACP + heptadecanoyl-ACP (n-C17:0ACP) in the cytosol. b-ketoacyl synthetase (C17:0) (EC 2.3.1.179, 2.3.1.41), encoded by BCPNCO_10345 or BCPNCO_18235 or BCPNCO_19560.
- H+ + Malonyl-acyl-carrierprotein- -> CO2 + Acetyl-ACP in the cytosol. MALONYL-ACPDECARBOX-RXN (EC 2.3.1.179, 2.3.1.41), encoded by BCPNCO_10345 or BCPNCO_18235 or BCPNCO_19560.
- H+ + Malonyl-acyl-carrierprotein- + Acetyl-ACP -> CO2 + Acetoacetyl-ACP + ACP in the cytosol. Acyl-[acyl-carrier-protein]:malonyl-[acyl-carrier-protein] C-acyltransferase (decarboxylating) (EC 2.3.1.179, 2.3.1.41), encoded by BCPNCO_10345 or BCPNCO_18235 or BCPNCO_18245 or BCPNCO_18260 or BCPNCO_19560.

Genes: BCPNCO_10345, BCPNCO_18235, BCPNCO_18245, BCPNCO_18260, BCPNCO_19560, BCPNCO_18250